blankName (saracardoso/Metabolic_Models): Fructose and mannose metabolism
Organism: Homo sapiens
17 reactions and 27 genes.

1. MAR00454, EC 2.7.1.28
   ATP + glyceraldehyde → ADP + GAP + H+  (cytosol)
   Evidence: PMID 12125098
   KEGG R01059; MetaNetX MNXR104940 Closed in the default model.

2. MAR04315, EC 1.1.1.14
   D-glucitol + NAD+ ⇌ fructose + H+ + NADH  (cytosol)
   Genes: SORD
   KEGG R00875; MetaNetX MNXR104283

3. MAR04319, EC 2.7.1.1
   ATP + fructose → ADP + fructose-6-phosphate + H+  (cytosol)
   Genes: HKDC1 or HK1 or HK2 or HK3
   Evidence: PMID 16906315, 7061426, 7150652, 8717435
   KEGG R00760; MetaNetX MNXR100614 Closed in the default model.

4. MAR04297, EC 2.7.1.105
   ATP + fructose-6-phosphate → ADP + fructose-2,6-bisphosphate + H+  (cytosol)
   Genes: PFKFB4 or PFKFB2 or PFKFB1 or PFKFB3
   Evidence: PMID 7506254, 7688733
   KEGG R00757; MetaNetX MNXR102508 Closed in the default model.

5. MAR04706, EC 3.1.3.46, 3.1.3.11
   fructose-2,6-bisphosphate + H2O → fructose-6-phosphate + Pi  (cytosol)
   Genes: TIGAR or DLX4 or PFKFB4 or PFKFB2 or PFKFB1 or PFKFB3
   Evidence: PMID 11245921, 12379646, 15170386, 15581487, 16316985, 2837207
   KEGG R00763; MetaNetX MNXR106671, MNXR99466 Closed in the default model.

6. MAR04383, EC 5.3.1.8
   fructose-6-phosphate ⇌ mannose-6-phosphate  (cytosol)
   Genes: MPI
   Evidence: PMID 10571009, 12231825, 15033941, 2085314, 7702210, 8381960
   KEGG R00772; MetaNetX MNXR101382, MNXR106679

7. MAR04385, EC 5.4.2.8
   mannose-6-phosphate → mannose-1-phosphate  (cytosol)
   Genes: POLR3H or PMM1 or PMM2
   Evidence: PMID 10593562, 12889654, 15361947
   KEGG R01818; MetaNetX MNXR101729

8. MAR04386, EC 2.7.7.22, 2.7.7.13
   GDP + H+ + mannose-1-phosphate → GDP-mannose + Pi  (cytosol)
   Genes: GMPPA or RNF123 or GMPPB or AMIGO3
   Evidence: PMID 13876695
   KEGG R00883; MetaNetX MNXR101376

9. MAR04399, EC 4.2.1.47
   GDP-mannose → GDP-4-dehydro-6-deoxy-D-mannose + H2O  (cytosol)
   Genes: GMDS
   Evidence: PMID 9893952
   KEGG R00888; MetaNetX MNXR100377

10. MAR04400, EC 1.1.1.271
   GDP-4-dehydro-6-deoxy-D-mannose + H+ + NADH → GDP-L-fucose + NAD+  (cytosol)
   Genes: GFUS
   Evidence: PMID 10410995, 2428310, 9603974
   KEGG R05692; MetaNetX MNXR100108, MNXR105384

11. MAR04401, EC 2.7.7.30
   GDP-L-fucose + PPi ⇌ GTP + H+ + L-fucose-1-phosphate  (cytosol)
   Genes: TNNI3K or FPGT or FPGT-TNNI3K
   Evidence: PMID 5646162, 6251080
   KEGG R01951; MetaNetX MNXR99061

12. MAR04402, EC 2.7.1.52
   6-deoxy-L-galactose + ATP ⇌ ADP + H+ + L-fucose-1-phosphate  (cytosol)
   Genes: FCSK
   Evidence: PMID 12056818, 12413479
   KEGG R03161; MetaNetX MNXR107992, MNXR99595

13. MAR08768, EC 1.1.1.271
   GDP-4-dehydro-6-deoxy-D-mannose + H+ + NADPH → GDP-L-fucose + NADP+  (cytosol)
   Genes: GFUS
   KEGG R05692; MetaNetX MNXR100108

14. MAR04387, EC 2.7.7.13
   GTP + H+ + mannose-1-phosphate → GDP-mannose + PPi  (cytosol)
   Genes: GMPPA or GMPPB or AMIGO3
   Evidence: PMID 10025667, 8549746, 9451026
   KEGG R00885; MetaNetX MNXR101375 Closed in the default model.

15. MAR04316, EC 1.1.1.21
   D-glucitol + NADP+ ⇌ glucose + H+ + NADPH  (cytosol)
   Genes: AKR1B1 or AKR1B10
   KEGG R01787; MetaNetX MNXR104287

16. Aldehyde Reductase (MAR02779), EC 1.1.1.21
   D-glucitol + NAD+ ⇌ glucose + H+ + NADH  (cytosol)
   Evidence: PMID 9537432
   MetaNetX MNXR103511

17. MAR04490, EC 2.7.1.1
   ATP + mannose → ADP + H+ + mannose-6-phosphate  (cytosol)
   Genes: HKDC1 or HK1 or HK2 or HK3
   Evidence: PMID 16906315, 7061426, 7150652, 8717435
   KEGG R01326; MetaNetX MNXR95795 Closed in the default model.

Genes: PFKFB4, PFKFB2, PFKFB1, PFKFB3, SORD, AKR1B1, AKR1B10, HKDC1, HK1, HK2, HK3, MPI, POLR3H, PMM1, PMM2, GMPPA, RNF123, GMPPB, AMIGO3, GMDS, GFUS, TNNI3K, FPGT, FPGT-TNNI3K, FCSK, TIGAR, DLX4